model_modified (SysBioChalmers/EnzymeConstrained_humanModels): Nucleotide metabolism
Organism: Homo sapiens
107 reactions and 138 genes.

1. HMR_3965, EC 3.6.1.23
   dUDP + H2O => dUMP + H+ + Pi  (cytosol)
   Genes: DUT

2. HMR_3968, EC 2.7.4.9
   ADP + dUDP <=> ATP + dUMP  (cytosol)
   Genes: DTYMK

3. Nucleoside-Triphosphate Diphosphatase (HMR_3966), EC 3.6.1.19
   ATP + H2O => AMP + H+ + PPi  (mitochondria)
   Genes: ITPA

4. HMR_3967, EC 2.7.4.14
   CDP + GDP <=> CMP + GTP  (cytosol)
   Genes: CMPK1

5. HMR_3999, EC 3.6.1.5
   ADP + H2O => AMP + H+ + Pi  (extracellular)
   Genes: ENTPD1
   Evidence: PMID 11278936

6. HMR_4024, EC 2.7.4.14, 2.7.4.25
   ADP + CDP <=> ATP + CMP  (cytosol)
   Genes: CMPK1
   Evidence: PMID 10462544, 11912132, 132087, 7581800, 8867780

7. HMR_4026, EC 2.7.4.14
   ADP + CDP <=> ATP + CMP  (mitochondria)
   Genes: CMPK2
   Evidence: PMID 10462544, 11912132, 132087, 7581800, 8867780

8. HMR_4054, EC 2.7.1.21
   ATP + thymidine => ADP + dTMP + H+  (cytosol)
   Genes: TK1
   Evidence: PMID 1063125, 14519855, 3457791

9. HMR_4061, EC 3.6.1.39, 3.6.1.5
   H2O + UTP => H+ + Pi + UDP  (extracellular)
   Genes: ENTPD1
   Evidence: PMID 15652174, 16752921, 17095758

10. HMR_4083
   adenosine + ATP => ADP + AMP + H+  (mitochondria)
   Genes: ADK or DCK

11. HMR_4136, EC 3.6.5.1, 3.6.5.2, 3.6.5.3, 3.6.5.4, 3.6.5.5, 3.6.5.6
   GTP + H2O => GDP + H+ + Pi  (extracellular)
   Genes: ENTPD2 or DNM2 or DNM1L or ENTPD1 or EFL1 or EEF1A1 or GFM2 or EEF2 or GFM1 or CANT1 or TUFM or ENTPD5 or ENTPD4 or ENTPD6 or DNM3
   Evidence: PMID 15652174, 16752921, 17095758

12. HMR_4180, EC 2.7.1.48
   ATP + cytidine => ADP + CMP + H+  (cytosol)
   Genes: UCK1 or UCK2 or UCKL1
   Evidence: PMID 132087, 64250

13. HMR_4185, EC 2.7.7.4
   ATP + H+ + sulfate => adenylyl sulfate + PPi  (cytosol)
   Genes: PAPSS1
   Evidence: PMID 10679223

14. HMR_4186, EC 2.7.1.25
   adenylyl sulfate + ATP => ADP + H+ + PAPS  (cytosol)
   Genes: PAPSS1
   Evidence: PMID 10679223, 11931637

15. HMR_4342, EC 3.6.1.5, 3.6.1.6
   H2O + IDP => H+ + IMP + Pi  (extracellular)
   Genes: ENTPD2 or ENTPD1 or CANT1 or ENTPD5 or ENTPD4 or ENTPD6
   Evidence: PMID 15652174, 16752921, 17095758

16. HMR_4483, EC 2.7.1.21
   ATP + thymidine => ADP + dTMP + H+  (mitochondria)
   Genes: TK2
   Evidence: PMID 1063125, 14519855, 3457791

17. HMR_4516, EC 3.6.1.12
   dCDP + H2O => dCMP + H+ + Pi  (cytosol)
   Genes: DCTPP1
   Evidence: PMID 6121703

18. HMR_4507, EC 3.5.4.12
   dCMP + H2O => dUMP + NH3  (cytosol)
   Genes: DCTD
   Evidence: PMID 8448179

19. HMR_8450, EC 2.7.4.14
   dCDP + dGDP <=> dCMP + dGTP  (cytosol)
   Genes: CMPK1

20. HMR_8452, EC 2.7.4.14
   2 dCDP <=> dCMP + dCTP  (cytosol)
   Genes: CMPK1

21. HMR_8454, EC 2.7.4.14
   dADP + dCDP <=> dATP + dCMP  (cytosol)
   Genes: CMPK1

22. HMR_7160, EC 2.7.7.7
   0.3 dATP + 0.2 dCTP + 0.2 dGTP + 0.3 dTTP => DNA + PPi  (cytosol)
   Genes: (POLE4 and POLE3) or (POLD1 and POLD3 and POLD2 and POLD4) or (POLA2 and POLA1) or (POLA2 and POLD1 and POLD3 and POLE2 and POLA1 and POLD2 and POLE4 and POLE3 and POLD4 and POLE) or REV3L or POLQ or POLB or POLI or RFC5 or TENT4A or POLK or POLM or MYBBP1A or POLG or POLL or POLH or POLG2

23. HMR_7163, EC 3.1.11.2
   DNA + H2O => 0.3 dAMP + 0.2 dCMP + 0.2 dGMP + 0.3 dTMP  (cytosol)
   Genes: (RAD1 and RAD9A) or ENSG00000164053 or TREX2 or TREX1

24. HMR_8456, EC 2.7.4.14
   dCDP + UDP <=> dCMP + UTP  (cytosol)
   Genes: CMPK1

25. HMR_8463, EC 2.7.4.14
   CDP + dCDP <=> CTP + dCMP  (cytosol)
   Genes: CMPK1

26. HMR_7161, EC 2.7.7.6, 2.7.7.19, 2.7.7.52
   0.18 ATP + 0.3 CTP + 0.34 GTP + 0.18 UTP => PPi + RNA  (cytosol)
   Genes: (POLR3G or POLR3GL) and (PAPOLA or PAPOLG or TENT2) and (TUT7 or TUT4 or TUT1) and (ENSG00000181222 or ENSG00000284832) and (POLR3E or ENSG00000284282) and (POLR1H or ENSG00000206502 or ENSG00000224859 or ENSG00000233795 or ENSG00000235176 or ENSG00000235443 or ENSG00000236808 or ENSG00000236949) and POLR2J and POLR3B and POLR2B and POLR1A and POLR2E and POLRMT and POLR2F and POLR3H and POLR2C and POLR2I and MTPAP and POLR1B and POLR3F and POLR1E and POLR2D and POLR2K and POLR3A and POLR3K and POLR2H and POLR2G and POLR3D and POLR1C and POLR2L and POLR3C and ENSG00000186184

27. HMR_7164, EC 3.1.11.2
   H2O + RNA => 0.18 AMP + 0.3 CMP + 0.34 GMP + 0.18 UMP  (cytosol)
   Genes: (RAD1 and RAD9A) or ENSG00000164053 or TREX2 or TREX1

28. HMR_7863, EC 2.7.4.14
   CDP + UDP <=> CTP + UMP  (cytosol)
   Genes: CMPK1

29. HMR_8465, EC 2.7.4.14
   2 CDP <=> CMP + CTP  (cytosol)
   Genes: CMPK1

30. HMR_7865, EC 2.7.4.14
   2 UDP <=> UMP + UTP  (cytosol)
   Genes: CMPK1

31. HMR_7867, EC 2.7.4.14
   GDP + UDP <=> GTP + UMP  (cytosol)
   Genes: CMPK1

32. HMR_7869, EC 2.7.4.14
   dADP + UDP <=> dATP + UMP  (cytosol)
   Genes: CMPK1

33. HMR_8469, EC 2.7.4.14
   CDP + dADP <=> CMP + dATP  (cytosol)
   Genes: CMPK1

34. HMR_7871, EC 2.7.4.14
   dCDP + UDP <=> dCTP + UMP  (cytosol)
   Genes: CMPK1

35. HMR_8471, EC 2.7.4.14
   CDP + dCDP <=> CMP + dCTP  (cytosol)
   Genes: CMPK1

36. HMR_7873, EC 2.7.4.14
   dGDP + UDP <=> dGTP + UMP  (cytosol)
   Genes: CMPK1

37. HMR_8448, EC 2.7.4.14
   CDP + dGDP <=> CMP + dGTP  (cytosol)
   Genes: CMPK1

38. HMR_8467, EC 2.7.4.14
   CDP + UDP <=> CMP + UTP  (cytosol)
   Genes: CMPK1

39. HMR_4601, EC 2.7.1.113
   ATP + deoxyguanosine => ADP + dGMP + H+  (mitochondria)
   Genes: DGUOK
   Evidence: PMID 15748706

40. HMR_4680, EC 2.4.2.3
   2-deoxy-D-ribose-1-phosphate + uracil <=> deoxyuridine + Pi  (cytosol)
   Genes: UPP1
   Evidence: PMID 14038100, 14156740, 6198074, 7838140

41. HMR_4641, EC 2.7.1.21
   ATP + deoxyuridine => ADP + dUMP + H+  (cytosol)
   Genes: TK1
   Evidence: PMID 1063125, 16630572, 3457791

42. HMR_4806, EC 2.1.2.2
   10-formyl-THF + GAR => H+ + N-formyl-GAR + THF  (cytosol)
   Genes: GART
   Evidence: PMID 11381136, 4084560, 9265631

43. HMR_7162, EC 2.7.7.8
   0.18 ADP + 0.3 CDP + 0.34 GDP + 0.18 UDP => Pi + RNA  (cytosol)
   Genes: (POLR3G or POLR3GL) and (PAPOLA or PAPOLG or TENT2) and (TUT7 or TUT4 or TUT1) and (ENSG00000181222 or ENSG00000284832) and (POLR3E or ENSG00000284282) and (POLR1H or ENSG00000206502 or ENSG00000224859 or ENSG00000233795 or ENSG00000235176 or ENSG00000235443 or ENSG00000236808 or ENSG00000236949) and POLR2J and POLR3B and POLR2B and POLR1A and POLR2E and POLRMT and POLR2F and POLR3H and POLR2C and POLR2I and MTPAP and POLR1B and POLR3F and POLR1E and POLR2D and POLR2K and POLR3A and POLR3K and POLR2H and POLR2G and POLR3D and POLR1C and POLR2L and POLR3C and ENSG00000186184

44. HMR_7713, EC 3.1.3.5
   AMP + H2O => adenosine + Pi  (lysosome)
   Genes: NT5C2 or NT5C3A or NT5C or NT5E or NT5C3B or NT5M

45. HMR_7716, EC 3.1.3.5
   H2O + UMP => Pi + uridine  (lysosome)
   Genes: NT5C2 or NT5C3A or NT5C or NT5E or NT5C3B or NT5M

46. HMR_7721, EC 3.1.3.5
   CMP + H2O => cytidine + Pi  (lysosome)
   Genes: NT5C2 or NT5C3A or NT5C or NT5E or NT5C3B or NT5M

47. HMR_7725, EC 3.1.3.-
   dTMP + H2O => Pi + thymidine  (lysosome)
   Genes: NT5C2 or NT5C3A or NT5C or NT5E or NT5C3B or NT5M

48. HMR_7728, EC 3.1.3.5
   GMP + H2O => guanosine + Pi  (lysosome)
   Genes: NT5C2 or NT5C3A or NT5C or NT5E or NT5C3B or NT5M

49. HMR_7801, EC 2.7.4.10
   ADP + GDP <=> AMP + GTP  (mitochondria)
   Genes: AK3

50. HMR_7866, EC 2.7.4.14
   2 UDP <=> UMP + UTP  (nucleus)
   Genes: CMPK1

51. HMR_7864, EC 2.7.4.14
   CDP + UDP <=> CTP + UMP  (nucleus)
   Genes: CMPK1

52. HMR_7885, EC 2.7.4.6
   ADP + CTP <=> ATP + CDP  (nucleus)
   Genes: NME1-NME2 or NME1 or NME2

53. HMR_8449, EC 2.7.4.14
   CDP + dGDP <=> CMP + dGTP  (nucleus)
   Genes: CMPK1

54. HMR_7874, EC 2.7.4.14
   dGDP + UDP <=> dGTP + UMP  (nucleus)
   Genes: CMPK1

55. HMR_7888, EC 2.7.4.6
   ADP + dGTP <=> ATP + dGDP  (nucleus)
   Genes: NME1-NME2 or NME1 or NME2

56. HMR_8451, EC 2.7.4.14
   dCDP + dGDP <=> dCMP + dGTP  (nucleus)
   Genes: CMPK1

57. HMR_8453, EC 2.7.4.14
   2 dCDP <=> dCMP + dCTP  (nucleus)
   Genes: CMPK1

58. HMR_8455, EC 2.7.4.14
   dADP + dCDP <=> dATP + dCMP  (nucleus)
   Genes: CMPK1

59. HMR_7870, EC 2.7.4.14
   dADP + UDP <=> dATP + UMP  (nucleus)
   Genes: CMPK1

60. HMR_7892, EC 2.7.4.6
   ADP + dATP <=> ATP + dADP  (nucleus)
   Genes: NME1-NME2 or NME1 or NME2

61. HMR_8470, EC 2.7.4.14
   CDP + dADP <=> CMP + dATP  (nucleus)
   Genes: CMPK1

62. HMR_7868, EC 2.7.4.14
   GDP + UDP <=> GTP + UMP  (nucleus)
   Genes: CMPK1

63. HMR_7872, EC 2.7.4.14
   dCDP + UDP <=> dCTP + UMP  (nucleus)
   Genes: CMPK1

64. HMR_7891, EC 2.7.4.6
   ADP + dCTP <=> ATP + dCDP  (nucleus)
   Genes: NME1-NME2 or NME1 or NME2

65. HMR_8457, EC 2.7.4.14
   dCDP + UDP <=> dCMP + UTP  (nucleus)
   Genes: CMPK1

66. HMR_8459, EC 2.7.4.14
   ADP + dCDP <=> ATP + dCMP  (nucleus)
   Genes: CMPK1

67. HMR_8460, EC 2.7.4.14
   CDP + dCDP <=> CTP + dCMP  (nucleus)
   Genes: CMPK1

68. HMR_8466, EC 2.7.4.14
   2 CDP <=> CMP + CTP  (nucleus)
   Genes: CMPK1

69. HMR_8462, EC 2.7.4.14
   dCDP + GDP <=> dCMP + GTP  (nucleus)
   Genes: CMPK1

70. HMR_8478, EC 2.7.1.74
   ADP + dCMP + H+ <=> ATP + deoxycytidine  (nucleus)
   Genes: DCK

71. HMR_8479, EC 2.7.1.74
   dCMP + H+ + UDP <=> deoxycytidine + UTP  (nucleus)
   Genes: DCK

72. HMR_7884, EC 2.7.4.6
   ADP + UTP <=> ATP + UDP  (nucleus)
   Genes: NME1-NME2 or NME1 or NME2

73. HMR_8468, EC 2.7.4.14
   CDP + UDP <=> CMP + UTP  (nucleus)
   Genes: CMPK1

74. HMR_8472, EC 2.7.4.14
   CDP + dCDP <=> CMP + dCTP  (nucleus)
   Genes: CMPK1

75. HMR_7876, EC 2.7.4.14
   ADP + UDP <=> ATP + UMP  (nucleus)
   Genes: CMPK1

76. HMR_8458, EC 2.7.4.14
   ADP + CDP <=> ATP + CMP  (nucleus)
   Genes: CMPK1

77. HMR_8464, EC 2.7.4.14
   CDP + GDP <=> CMP + GTP  (nucleus)
   Genes: CMPK1

78. HMR_7875, EC 2.7.4.14
   ADP + UDP <=> ATP + UMP  (mitochondria)
   Genes: CMPK2

79. HMR_7717
   H2O + UMP => Pi + uridine  (mitochondria)
   Genes: NT5C2 or NT5C3A or NT5C or NT5E or NT5C3B or NT5M

80. HMR_7878, EC 2.7.4.6
   ADP + dITP <=> ATP + dIDP  (cytosol)
   Genes: NME1-NME2 or NME3 or NME4 or NME7 or NME6 or NME1 or NME2

81. HMR_7879, EC 3.6.1.19
   dITP + H2O => dIMP + H+ + PPi  (cytosol)
   Genes: ITPA

82. HMR_7880, EC 3.1.3.-
   dIMP + H2O => deoxyinosine + Pi  (cytosol)
   Genes: NT5C

83. HMR_7881, EC 2.7.4.6
   ADP + dITP <=> ATP + dIDP  (nucleus)
   Genes: NME1-NME2 or NME1 or NME2

84. HMR_7882, EC 2.7.4.6
   ADP + GTP <=> ATP + GDP  (nucleus)
   Genes: NME1-NME2 or NME1 or NME2

85. HMR_7883, EC 2.7.4.6
   ADP + UTP <=> ATP + UDP  (mitochondria)
   Genes: NME1-NME2 or NME3 or NME4 or NME7 or AK9 or NME6 or NME1 or NME2

86. HMR_7886, EC 2.7.4.6
   ADP + dTTP <=> ATP + dTDP  (mitochondria)
   Genes: NME1-NME2 or NME3 or NME4 or NME7 or AK9 or NME6 or NME1 or NME2

87. HMR_7887, EC 2.7.4.6
   ADP + dTTP <=> ATP + dTDP  (nucleus)
   Genes: NME1-NME2 or NME1 or NME2

88. HMR_7889, EC 2.7.4.6
   ADP + dUTP <=> ATP + dUDP  (nucleus)
   Genes: NME1-NME2 or NME1 or NME2

89. HMR_7890, EC 2.7.4.6
   ADP + dCTP <=> ATP + dCDP  (mitochondria)
   Genes: NME1-NME2 or NME3 or NME4 or NME7 or AK9 or NME6 or NME1 or NME2

90. HMR_7893, EC 2.7.4.6
   ADP + ITP <=> ATP + IDP  (nucleus)
   Genes: NME1-NME2 or NME1 or NME2

91. HMR_8083, EC 3.1.4.35
   cGMP + H2O => GMP + H+  (nucleus)
   Genes: PDE4A or PDE8A or PDE8B or PDE4D or PDE1B or IL18BP or PDE5A or PDE6D or PDE9A or PDE4B or PDE7A

92. HMR_8085, EC 3.1.4.17
   cGMP + H2O => GMP + H+  (Golgi apparatus)
   Genes: PDE4A or PDE8A or PDE8B or PDE4D or PDE1B or IL18BP or PDE5A or PDE6D or PDE9A or PDE4B or PDE7A

93. HMR_8087, EC 3.1.4.17
   cAMP + H2O => AMP + H+  (Golgi apparatus)
   Genes: PDE4A or PDE8A or PDE8B or PDE4D or PDE1B or IL18BP or PDE5A or PDE6D or PDE9A or PDE4B or PDE7A

94. HMR_8443, EC 3.6.1.13
   ADP-glucose + H2O => AMP + glucose-1-phosphate + 2 H+  (cytosol)
   Genes: NUDT5 or ADPRM or NUDT9

95. HMR_8444, EC 3.6.1.13
   ADP-mannose + H2O => AMP + 2 H+ + mannose-1-phosphate  (cytosol)
   Genes: NUDT5 or ADPRM or NUDT9

96. HMR_8474, EC 3.6.1.5, 3.6.1.6, 3.6.1.42
   ATP + 2 H2O => AMP + 2 H+ + 2 Pi  (extracellular)
   Genes: ENTPD2 or ENTPD1 or CANT1 or ENTPD5 or ENTPD4 or ENTPD6

97. HMR_8477
   ADP + dCMP + H+ <=> ATP + deoxycytidine  (mitochondria)
   Genes: DCK

98. HMR_8482, EC 1.8.1.9
   H+ + NADPH + oxidized thioredoxin => NADP+ + thioredoxin  (mitochondria)
   Genes: TXNRD2 or TXNRD1

99. HMR_8483, EC 3.6.1.23
   dUTP + H2O => dUMP + H+ + PPi  (nucleus)
   Genes: DUT

100. HMR_8485, EC 3.6.1.6
   H2O + UDP => H+ + Pi + UMP  (Golgi apparatus)
   Genes: CANT1 or ENTPD4 or ENTPD6

101. HMR_8486, EC 2.4.2.1
   adenosine + Pi <=> adenine + ribose-1-phosphate  (cytosol)
   Genes: PNP

102. HMR_8487, EC 3.1.3.5
   H2O + UMP => Pi + uridine  (extracellular)
   Genes: NT5C3A or NT5E

103. HMR_8488, EC 3.6.1.19
   H2O + XTP => H+ + PPi + xanthosine-5-phosphate  (cytosol)
   Genes: ITPA

104. HMR_8489, EC 3.6.1.19
   H2O + ITP => H+ + IMP + PPi  (cytosol)
   Genes: ITPA

105. HMR_4640, EC 2.7.4.4, 2.7.4.9
   ATP + dUMP => ADP + dUDP  (mitochondria)
   Genes: DTYMK
   Evidence: PMID 13363863

106. HMR_6625, EC 2.7.1.21
   ATP + deoxyuridine => ADP + dUMP + H+  (mitochondria)
   Genes: TK2

107. HMR_6626, EC 3.1.3.-
   dUMP + H2O => deoxyuridine + Pi  (mitochondria)
   Genes: NT5C or NT5M

Genes: DUT, ITPA, CMPK1, DTYMK, ENTPD1, CMPK2, TK1, ADK, DCK, ENTPD2, DNM2, DNM1L, EFL1, EEF1A1, GFM2, EEF2, GFM1, CANT1, TUFM, ENTPD5, ENTPD4, ENTPD6, DNM3, UCK1, UCK2, UCKL1, PAPSS1, TK2, DCTD, DCTPP1, DGUOK, UPP1, GART, NT5C, NT5M, POLE4, POLE3, POLD1, POLD3, POLD2, POLD4, POLA2, POLA1, POLE2, POLE, REV3L, POLQ, POLB, POLI, RFC5, TENT4A, POLK, POLM, MYBBP1A, POLG, POLL, POLH, POLG2, POLR3G, POLR3GL, PAPOLA, PAPOLG, TENT2, TUT7, TUT4, TUT1, ENSG00000181222, ENSG00000284832, POLR3E, ENSG00000284282, POLR1H, ENSG00000206502, ENSG00000224859, ENSG00000233795, ENSG00000235176, ENSG00000235443, ENSG00000236808, ENSG00000236949, POLR2J, POLR3B, POLR2B, POLR1A, POLR2E, POLRMT, POLR2F, POLR3H, POLR2C, POLR2I, MTPAP, POLR1B, POLR3F, POLR1E, POLR2D, POLR2K, POLR3A, POLR3K, POLR2H, POLR2G, POLR3D, POLR1C, POLR2L, POLR3C, ENSG00000186184, RAD1, RAD9A, ENSG00000164053, TREX2, TREX1, NT5C2, NT5C3A, NT5E, NT5C3B, AK3, NME1-NME2, NME3, NME4, NME7, NME6, NME1, NME2, AK9, PDE4A, PDE8A, PDE8B, PDE4D, PDE1B, IL18BP, PDE5A, PDE6D, PDE9A, PDE4B, PDE7A, NUDT5, ADPRM, NUDT9, TXNRD2, TXNRD1, PNP